Folate Metabolism in an organism or community that the file does not name
Subsystem of SRR9221915.asm1 (Gibbons-Lab/2021_microbiome_course_data), a genome-scale metabolic model of an organism or community that the file does not name. It holds 15 reactions and 13 genes.
The model file names no subsystems; reactions are grouped by the subsystem or pathway that their identifiers have in BiGG, VMH, KEGG or MetaCyc, so a group may be only a fragment of its pathway.

1. Alkaline phosphatase  Dihydroneopterin, EC 3.1.3.1
   2-Amino-4-hydroxy-6-(erythro-1,2,3-trihydroxypropyl)dihydropteridine triphosphate + 3 H2O => Dihydroneopterin + 2 H+ + 3 Phosphate  (cytosol)
   Genes: k141_18_73

2. Glycolaldehyde dehydrogenase, EC 1.2.1.21
   Glycolaldehyde + H2O + NAD+ => Glycolate + 2 H+ + NADH  (cytosol)
   Genes: k141_17_30

3. 2-amino-4-hydroxy-6-hydroxymethyldihydropteridine diphosphokinase
   2 Amino 4 hydroxy 6 hydroxymethyl 7 8 dihydropteridine + ATP => 2 Amino 4 hydroxy 6 hydroxymethyl 7 8 dihydropteridine diphosphate + AMP + H+  (cytosol)
   Genes: k141_54_243 or k141_54_244

4. Dihydropteroate synthase, EC 2.5.1.15
   2 Amino 4 hydroxy 6 hydroxymethyl 7 8 dihydropteridine diphosphate + 4-Aminobenzoate => Dihydropteroate + Diphosphate  (cytosol)
   Genes: k141_54_243

5. 5 formethyltetrahydrofolate cyclo ligase, EC 6.3.3.2
   5-Formyltetrahydrofolate + ATP => ADP + 5,10-Methenyltetrahydrofolate + Phosphate  (cytosol)
   Genes: k141_54_219

6. Methenyltetrahydrofolate cyclohydrolase, EC 1.5.1.15, 3.5.4.9
   H2O + 5,10-Methenyltetrahydrofolate <=> 10-Formyltetrahydrofolate + H+  (cytosol)
   Genes: k141_15_76 or k141_39_110 or k141_39_111

7. Formyltetrahydrofolate deformylase, EC 3.5.1.10
   10-Formyltetrahydrofolate + H2O => Formate + H+ + 5,6,7,8-Tetrahydrofolate  (cytosol)
   Genes: k141_55_14

8. Formate-tetrahydrofolate ligase, EC 6.3.4.3
   ATP + Formate + 5,6,7,8-Tetrahydrofolate => 10-Formyltetrahydrofolate + ADP + Phosphate  (cytosol)
   Genes: k141_39_110 or k141_39_111

9. Glycine Cleavage System, EC 1.4.4.2, 1.8.1.4, 2.1.2.10
   Glycine + NAD+ + 5,6,7,8-Tetrahydrofolate => CO2 + 5,10-Methylenetetrahydrofolate + NADH + Ammonium  (cytosol)
   Genes: k141_47_54

10. Methylenetetrahydrofolate dehydrogenase (NADP), EC 1.5.1.5
   5,10-Methylenetetrahydrofolate + NADP+ <=> 5,10-Methenyltetrahydrofolate + NADPH  (cytosol)
   Genes: k141_39_110 or k141_39_111

11. Methenyltetrahydrofolate cyclohydrolase, EC 1.5.1.15, 3.5.4.9
   H2O + 5,10-Methenyltetrahydrofolate => 10-Formyltetrahydrofolate + H+  (cytosol)
   Genes: k141_39_111

12. Tetrahydrofolate aminomethyltransferase, EC 2.1.2.10
   H2O + 5,10-Methenyltetrahydrofolate => 5-Formyltetrahydrofolate + H+  (cytosol)
   Genes: k141_15_23

13. Methylenetetrahydrofolate dehydrogenase  NAD, EC 1.5.1.15
   5,10-Methylenetetrahydrofolate + NAD+ => 5,10-Methenyltetrahydrofolate + NADH  (cytosol)
   Genes: k141_39_111

14. 5,10-methylenetetrahydrofolate reductase (NADH), EC 1.5.1.20
   2 H+ + 5,10-Methylenetetrahydrofolate + NADH => 5-Methyltetrahydrofolate + NAD+  (cytosol)
   Genes: k141_59_14

15. 5 10 methylenetetrahydrofolatereductase  NADPH, EC 1.5.1.20
   2 H+ + 5,10-Methylenetetrahydrofolate + NADPH => 5-Methyltetrahydrofolate + NADP+  (cytosol)
   Genes: k141_59_12 or k141_59_14

Genes: k141_18_73, k141_54_243, k141_54_219, k141_55_14, k141_39_110, k141_39_111, k141_17_30, k141_47_54, k141_54_244, k141_15_76, k141_59_14, k141_59_12, k141_15_23